bin21_SPAdes_re-assembly_contigs.fa_assembly.RAST.mdl (vicru93/Community-scale-metabolic-modelling-in-AD): Carbon fixation in photosynthetic organisms
Organism: an organism or community that the file does not name
3 reactions and 5 genes.
The model file names no subsystems; reactions are grouped by the subsystem or pathway that their identifiers have in BiGG, VMH, KEGG or MetaCyc, so a group may be only a fragment of its pathway.

1. Sedoheptulose 1,7-bisphosphate D-glyceraldehyde-3-phosphate-lyase, EC 4.1.2.13, 4.1.2.-
   Sedoheptulose 1,7-bisphosphate <=> Glycerone-phosphate + D-Erythrose4-phosphate  (cytosol)
   Genes: bin21_SPAdes_re-assembly_contigs.fa_assembly.RAST.CDS.1678 and bin21_SPAdes_re-assembly_contigs.fa_assembly.RAST.CDS.1678_mRNA
   Rhea 30170; KEGG R01829; MetaNetX MNXR99461

2. D-Fructose 6-phosphate:D-glyceraldehyde-3-phosphate glycolaldehyde transferase, EC 2.2.1.1
   D-fructose-6-phosphate + Glyceraldehyde3-phosphate <=> D-Xylulose5-phosphate + D-Erythrose4-phosphate  (cytosol)
   Genes: bin21_SPAdes_re-assembly_contigs.fa_assembly.RAST.CDS.1024 and bin21_SPAdes_re-assembly_contigs.fa_assembly.RAST.CDS.1024_mRNA
   Rhea 27629; KEGG R01067; MetaNetX MNXR138866

3. Sedoheptulose 1,7-bisphosphate 1-phosphohydrolase, EC 3.1.3.37, 3.1.3.11
   H2O + Sedoheptulose 1,7-bisphosphate => Phosphate + Sedoheptulose7-phosphate  (cytosol)
   Genes: bin21_SPAdes_re-assembly_contigs.fa_assembly.RAST.CDS.1634
   Rhea 17462, 17464; KEGG R01845; MetaNetX MNXR104279

Genes: bin21_SPAdes_re-assembly_contigs.fa_assembly.RAST.CDS.1678, bin21_SPAdes_re-assembly_contigs.fa_assembly.RAST.CDS.1678_mRNA, bin21_SPAdes_re-assembly_contigs.fa_assembly.RAST.CDS.1634, bin21_SPAdes_re-assembly_contigs.fa_assembly.RAST.CDS.1024, bin21_SPAdes_re-assembly_contigs.fa_assembly.RAST.CDS.1024_mRNA